Calvin-Benson cycle in Arabidopsis thaliana
Subsystem of Arnold2014_WT_cold_Loopless_100220 (HAHerrmann/FluxSamplingCol0Fum2), a genome-scale metabolic model of Arabidopsis thaliana. It holds 5 reactions and 19 genes.

reaction | equation | compartment | EC | gene rule | PMID
SBPA_h: SBP aldolase | Dihydroxyacetone phosphate + Erythrose 4-phosphate => Sedoheptulose 1,7-bisphosphate | chloroplast | 4.1.2.13 | 4*(PDE345 [AT2G01140] or FBA5 [AT4G26530] or FBA8 [AT3G52930] or FBA2 [AT4G38970] or FBA4 [AT5G03690] or FBA1 [AT2G21330]) | -
SBPase_h | Sedoheptulose 1,7-bisphosphate + H2O, water => Orthophosphate + Sedoheptulose 7-phosphate | chloroplast | 3.1.3.37 | 2*(SBPASE [AT3G55800]) | -
Ru5PK_h: Ru5P kinase | ATP + Ribulose 5-phosphate => Ribulose 1,5-bisphosphate + H+, proton + ADP | chloroplast | 2.7.1.19 | 2*(PRK [AT1G32060]) | -
GAPDH1_h: GAP dehydrogenase | H+, proton + 3-Phospho-D-glyceroyl phosphate + NADPH => Orthophosphate + Glyceraldehyde 3-phosphate + NADP+ | chloroplast | 1.2.1.13 | 4*(GAPA [AT3G26650] or GAPA-2 [AT1G12900]) or (2*(GAPA [AT3G26650] or GAPA-2 [AT1G12900]) and 2*(GAPB [AT1G42970])) | 20516587
RBC_h: RuBisCO | CO2, carbon dioxide + Ribulose 1,5-bisphosphate + H2O, water => 2 H+, proton + 2 3-Phosphoglycerate | chloroplast | 4.1.1.39 | 8*(rbcL [ATCG00490]) and 8*(RBCS1B [AT5G38430] or RBCS2B [AT5G38420] or RBCS1A [AT1G67090] or RBCS3B [AT5G38410]) | -

Genes: 8*, rbcL, RBCS1B, RBCS2B, RBCS1A, RBCS3B, 4*, GAPA, GAPA-2, 2*, GAPB, PDE345, FBA5, FBA8, FBA2, FBA4, FBA1, SBPASE, PRK